De Novo Triacylglycerol Biosynthesis TG(i-22:0/15:0/i-16:0) (SMP0041717, PW042621)

Organism: Homo sapiens
Category: Metabolic

Steps:
1. NADH + Dihydroxyacetone phosphate + Hydrogen Ion => NAD + Glycerol 3-phosphate; catalyst: Glycerol-3-phosphate dehydrogenase [NAD(+)], cytoplasmic (GPD1)
2. Isodocosanoyl-CoA + Glycerol 3-phosphate => Coenzyme A + LPA(i-22:0/0:0); catalyst: Glycerol-3-phosphate acyltransferase 1, mitochondrial (GPAM)
3. LPA(i-22:0/0:0) + Pentadecanoyl-CoA => Coenzyme A + PA(i-22:0/15:0); catalyst: 1-acyl-sn-glycerol-3-phosphate acyltransferase alpha (AGPAT1)
4. Water + PA(i-22:0/15:0) => DG(i-22:0/15:0/0:0) + Phosphate; catalyst: Phosphatidate phosphatase LPIN1 (LPIN1)
5. DG(i-22:0/15:0/0:0) + Isohexadecanoyl-CoA => Coenzyme A + TG(i-22:0/15:0/i-16:0); catalyst: Diacylglycerol O-acyltransferase 1 (DGAT1)

Linked pathways:
Glycolysis via Dihydroxyacetone phosphate

Proteins:
Glycerol-3-phosphate acyltransferase 1, mitochondrial (GPAM, Q9HCL2); Glycerol-3-phosphate dehydrogenase [NAD(+)], cytoplasmic (GPD1, P21695); 1-acyl-sn-glycerol-3-phosphate acyltransferase alpha (AGPAT1, Q99943); Diacylglycerol O-acyltransferase 1 (DGAT1, O75907); Phosphatidate phosphatase LPIN1 (LPIN1, Q14693)

Metabolites:
Coenzyme A; DG(i-22:0/15:0/0:0); Dihydroxyacetone phosphate; Glycerol 3-phosphate; Hydrogen Ion; Isodocosanoyl-CoA; Isohexadecanoyl-CoA; LPA(i-22:0/0:0); NAD; NADH; PA(i-22:0/15:0); Pentadecanoyl-CoA; Phosphate; TG(i-22:0/15:0/i-16:0); Water

Description:
A triglyceride (TG, triacylglycerol, TAG, or triacylglyceride) is an ester derived from glycerol and three fatty acids. Triglycerides are the main constituents of body fat in humans and other animals, as well as vegetable fat. They are also present in the blood to enable the bidirectional transference of adipose fat and blood glucose from the liver, and are a major component of human skin oils. (Wikipedia) De novo biosynthesis of triglycerides is also known as the phosphatidic acid pathway, and it is mainly associated with the liver and adipose tissue. All membrane-localized enzymes are coloured dark green in the image. First, dihydroxyacetone phosphate (or glycerone phosphate) from glycolysis is used by the cytosolic enzyme glycerol-3-phosphate dehydrogenase [NAD(+)] to synthesize sn-glycerol 3-phosphate. Second, the mitochondrial outer membrane enzyme glycerol-3-phosphate acyltransferase esterifies an acyl-group to the sn-1 position of sn-glycerol 3-phosphate to form 1-acyl-sn-glycerol 3-phosphate (lysophosphatidic acid or LPA). The next three steps are localized to the endoplasmic reticulum membrane. The enzyme 1-acyl-sn-glycerol-3-phosphate acyltransferase converts LPA into phosphatidic acid (1,2-diacyl-sn-glycerol 3-phosphate) by esterifying an acyl-group to the sn-2 position of the glycerol backbone. Next, magnesium-dependent phosphatidate phosphatase catalyzes the conversion of phosphatidic acid into diacylglycerol. Last, the enzyme diacylglycerol O-acyltransferase synthesizes triacylglycerol from diacylglycerol and a fatty acyl-CoA.

References:
PMID 18238778, PMID 21873652, PMID 16214399, PMID 8944226, PMID 24549054, PMID 7772607, PMID 14702039, PMID 17974005